Cardiolipin Biosynthesis CL(i-12:0/i-17:0/a-17:0/i-19:0)[rac] (SMP0455822)

Organism: Homo sapiens
Category: Metabolite Pathway / Metabolic

Description
Cardiolipin (CL) is an important component of the inner mitochondrial membrane where it constitutes about 20% of the total lipid composition. It is essential for the optimal function of numerous enzymes that are involved in mitochondrial energy metabolism (Wikipedia). Cardiolipin biosynthesis occurs mainly in the mitochondria, but there also exists an alternative synthesis route for CDP-diacylglycerol that takes place in the endoplasmic reticulum. This second route may supplement this pathway. All membrane-localized enzymes are coloured dark green in the image. First, dihydroxyacetone phosphate (or glycerone phosphate) from glycolysis is used by the cytosolic enzyme glycerol-3-phosphate dehydrogenase [NAD(+)] to synthesize sn-glycerol 3-phosphate. Second, the mitochondrial outer membrane enzyme glycerol-3-phosphate acyltransferase esterifies an acyl-group to the sn-1 position of sn-glycerol 3-phosphate to form 1-acyl-sn-glycerol 3-phosphate (lysophosphatidic acid or LPA). Third, the enzyme 1-acyl-sn-glycerol-3-phosphate acyltransferase converts LPA into phosphatidic acid (PA or 1,2-diacyl-sn-glycerol 3-phosphate) by esterifying an acyl-group to the sn-2 position of the glycerol backbone. PA is then transferred to the inner mitochondrial membrane to continue cardiolipin synthesis. Fourth, magnesium-dependent phosphatidate cytidylyltransferase catalyzes the conversion of PA into CDP-diacylglycerol. Fifth, CDP-diacylglycerol--glycerol-3-phosphate 3-phosphatidyltransferase synthesizes phosphatidylglycerophosphate (PGP). Sixth, phosphatidylglycerophosphatase and protein-tyrosine phosphatase dephosphorylates PGP to form phosphatidylglycerol (PG). Last, cardiolipin synthase catalyzes the synthesis of cardiolipin by transferring a phosphatidyl group from a second CDP-diacylglycerol to PG. It requires a divalent metal cation cofactor.

Reactions among these elements
1. Dihydroxyacetone phosphate + NADH => Glycerol 3-phosphate + NAD; catalysed by Glycerol-3-phosphate dehydrogenase [NAD(+)], cytoplasmic (GPD1)
2. Isododecanoyl-CoA + Glycerol 3-phosphate => Coenzyme A + LysoPA(i-12:0/0:0); catalysed by Glycerol-3-phosphate acyltransferase (GPAM)
3. LysoPA(i-12:0/0:0) + Isoheptadecanoyl-CoA => PA(i-12:0/i-17:0) + Coenzyme A; catalysed by 1-Acyl-sn-glycerol-3-phosphate acyltransferase epsilon (AGPAT5)
4. Cytidine triphosphate + PA(i-12:0/i-17:0) => Pyrophosphate + CDP-DG(i-12:0/i-17:0); catalysed by Phosphatidate cytidylyltransferase 2 (CDS2)
5. CDP-DG(i-12:0/i-17:0) + Glycerol 3-phosphate => PGP(i-12:0/i-17:0) + Cytidine monophosphate; catalysed by CDP-diacylglycerol--glycerol-3-phosphate 3-phosphatidyltransferase, mitochondrial (PGS1)

Proteins
Glycerol-3-phosphate dehydrogenase [NAD(+)], cytoplasmic (GPD1, P21695); 1-Acyl-sn-glycerol-3-phosphate acyltransferase epsilon (AGPAT5, Q9NUQ2); Phosphatidate cytidylyltransferase 2 (CDS2, O95674); CDP-diacylglycerol--glycerol-3-phosphate 3-phosphatidyltransferase, mitochondrial (PGS1, Q32NB8); Phosphatidylglycerophosphatase and protein-tyrosine phosphatase 1 (PTPMT1, Q8WUK0); Cardiolipin synthase (CRLS1, Q9UJA2); Glycerol-3-phosphate acyltransferase

Genes in the diagram
GPAM

Metabolites
CDP-DG(a-17:0/i-19:0); CDP-DG(i-12:0/i-17:0); Coenzyme A; Cytidine monophosphate; Cytidine triphosphate; Dihydroxyacetone phosphate; Glycerol 3-phosphate; Hydrogen Ion; Isododecanoyl-CoA; Isoheptadecanoyl-CoA; LysoPA(i-12:0/0:0); NAD; NADH; PA(i-12:0/i-17:0); PG(16:0/16:0); PGP(i-12:0/i-17:0); Phosphate; Pyrophosphate; Water

References
PMID 16678169, PMID 21173190, PMID 22409430, PMID 18238778, PMID 16460752, PMID 24549054, PMID 7772607, PMID 14702039, PMID 17974005